A KEGG organism pathway
Organism: Chlamydia trachomatis E/SW3 (Prokaryotes > Bacteria > Chlamydiota > Chlamydia)
Genes are placed on KEGG's reference pathway by orthology. The organism may not use every step.

## Reactions
Glycine => L-Serine. 5,10-Methylenetetrahydrofolate + Glycine + H2O <=> Tetrahydrofolate + L-Serine (R00945, EC 2.1.2.1). Catalysed by glycine hydroxymethyltransferase: glyA (ESW3_4401).
2-Phospho-D-glycerate <=> Phosphoenolpyruvate. 2-Phospho-D-glycerate <=> Phosphoenolpyruvate + H2O (R00658, EC 4.2.1.11). Catalysed by enolase 1/2/3: eno (ESW3_5971).
Oxaloacetate => (S)-Malate. (S)-Malate + NAD+ <=> Oxaloacetate + NADH + H+ (R00342, EC 1.1.1.37). Catalysed by malate dehydrogenase: mdhC (ESW3_3811).
(2R)-3-Sulfolactate => 3-Sulfopyruvate. (2R)-3-Sulfolactate + NAD+ <=> 3-Sulfopyruvate + NADH + H+ (R07136, EC 1.1.1.37). Catalysed by malate dehydrogenase: mdhC.
Glycerone phosphate <=> D-Fructose 1,6-bisphosphate. D-Fructose 1,6-bisphosphate <=> Glycerone phosphate + D-Glyceraldehyde 3-phosphate (R01068, EC 4.1.2.13). Catalysed by fructose-bisphosphate aldolase, class I: dhnA (ESW3_2161).
D-Fructose 6-phosphate => D-Fructose 1,6-bisphosphate. ATP + D-Fructose 6-phosphate <=> ADP + D-Fructose 1,6-bisphosphate (R00756, EC 2.7.1.11). Catalysed by 6-phosphofructokinase 1: pfkA (ESW3_2061).
L-Serine => 5,10-Methylenetetrahydromethanopterin. L-Serine + 5,6,7,8-Tetrahydromethanopterin <=> 5,10-Methylenetetrahydromethanopterin + Glycine + H2O (R09099, EC 2.1.2.1). Catalysed by glycine hydroxymethyltransferase: glyA.
2-Phospho-D-glycerate <=> 3-Phospho-D-glycerate (R01518, EC 5.4.2.11). Catalysed by 2,3-bisphosphoglycerate-dependent phosphoglycerate mutase: pgmA (ESW3_7341).

This pathway is Methane metabolism - Chlamydia trachomatis E/SW3.
KEGG pathway ces00680
Class: Metabolism > Energy metabolism
